One subsystem of ixeh674 (xw685813-arch/ecixeh674), a genome-scale metabolic model of an organism or community that the file does not name: 18 reactions and 19 genes.
The model file names no subsystems; reactions are grouped by the subsystem or pathway that their identifiers have in BiGG, VMH, KEGG or MetaCyc, so a group may be only a fragment of its pathway.

1. Succinyl-CoA:L-homoserine O-succinyltransferase, EC 2.3.1.46
   Succinyl-CoA + L-Homoserine → CoA + O-Succinyl-L-homoserine  (cytosol)
   Genes: Ethha_0766

2. O4-succinyl-L-homoserine:hydrogen sulfide S-(3-amino-3-carboxypropyl)transferase, EC 2.5.1.-, 2.5.1.48
   H2S + O-Succinyl-L-homoserine → Succinate + Homocysteine  (cytosol)
   Genes: Ethha_0252 and Ethha_1723

3. O-Succinyl-L-homoserine succinate-lyase (adding cysteine), EC 4.2.99.9, 2.5.1.48
   L-Cysteine + O-Succinyl-L-homoserine ⇌ Succinate + H+ + (2R)-2-azaniumyl-4-{[(2R)-2-azaniumyl-2-carboxylatoethyl]sulfanyl}butanoate  (cytosol)
   Genes: Ethha_0252 and Ethha_1723

4. 5-Methyltetrahydrofolate:L-homocysteine S-methyltransferase, EC 2.1.1.13
   Homocysteine + 5-Methyltetrahydrofolate ⇌ L-Methionine + Tetrahydrofolate  (cytosol)
   Genes: Ethha_1378 or Ethha_1377

5. 5-Methyltetrahydropteroyltri-L-glutamate:L-homocysteine S-methyltransferase, EC 2.1.1.14
   Homocysteine + 5-Methyltetrahydropteroyltri-L-glutamate ⇌ L-Methionine + Tetrahydropteroyltri-L-glutamate  (cytosol)
   Genes: Ethha_2140

6. ATP:L-methionine S-adenosyltransferase, EC 2.5.1.6
   H2O + ATP + L-Methionine → Phosphate + PPi + S-Adenosyl-L-methionine + H+  (cytosol)
   Genes: Ethha_2495

7. S-adenosyl-L-methionine carboxy-lyase [(5-deoxy-5-adenosyl)(3-aminopropyl)methylsulfonium-forming], EC 4.1.1.50
   S-Adenosyl-L-methionine + H+ → CO2 + S-Adenosylmethioninamine  (cytosol)
   Genes: Ethha_1613

8. S-Adenosylmethioninamine:putrescine 3-aminopropyltransferase, EC 2.5.1.16
   Putrescine + S-Adenosylmethioninamine → H+ + 5-Methylthioadenosine + Spermidine  (cytosol)
   Genes: Ethha_1381 and Ethha_0735

9. Methylthioadenosine methylthioribohydrolase, EC 3.2.2.9, 3.2.2.16
   H2O + 5-Methylthioadenosine ⇌ Adenine + 5-Methylthio-D-ribose  (cytosol)
   Genes: Ethha_0400

10. S-Adenosyl-L-homocysteine homocysteinylribohydrolase, EC 3.2.2.9
   H2O + S-Adenosyl-homocysteine ⇌ Adenine + S-Ribosylhomocysteine  (cytosol)
   Genes: Ethha_0400

11. L-methionine:oxidized-thioredoxin S-oxidoreductase, EC 1.8.4.13, 1.8.4.14
   H2O + L-Methionine + trdox ⇌ L-Methionine S-oxide + trdrd  (cytosol)
   Genes: Ethha_1445

12. O-acetyl-L-homoserine acetate-lyase (L-homocysteine forming)
   H2S2O3 + O-Acetyl-L-homoserine + trdrd → Acetate + H+ + Sulfite + Homocysteine + trdox  (cytosol)
   Genes: Ethha_0252 and Ethha_1723

13. acetyl-CoA:L-serine O-acetyltransferase, EC 2.3.1.30
   Acetyl-CoA + L-Serine → CoA + O-Acetyl-L-serine  (cytosol)
   Genes: Ethha_0777

14. O3-acetyl-L-serine:hydrogen-sulfide 2-amino-2-carboxyethyltransferase, EC 2.5.1.47, 2.5.1.65
   H2S + O-Acetyl-L-serine → Acetate + L-Cysteine  (cytosol)
   Genes: Ethha_1055 and Ethha_0685

15. L-Cysteine:2-oxoglutarate aminotransferase, EC 2.6.1.1, 2.6.1.3
   2-Oxoglutarate + L-Cysteine ⇌ L-Glutamate + Mercaptopyruvate  (cytosol)
   Genes: Ethha_2204 and Ethha_1725 and Ethha_1729

16. L-Cysteine hydrogen-sulfide-lyase (deaminating; pyruvate-forming), EC 4.1.99.1, 4.4.1.1, 4.4.1.28, 4.4.1.8
   H2O + L-Cysteine → NH3 + Pyruvate + H+ + H2S  (cytosol)
   Genes: Ethha_1724

17. O-acetyl-L-homoserine:hydrogen sulfide S-(3-amino-3-carboxypropyl)transferase, EC 2.5.1.49, 4.2.99.10
   H2S + O-Acetyl-L-homoserine → Acetate + Homocysteine  (cytosol)
   Genes: Ethha_0252 and Ethha_1723

18. O-phospho-L-serine:hydrogen-sulfide, EC 2.5.1.65
   H2S + phosphoserine → Phosphate + H+ + L-Cysteine  (cytosol)

Subsystem: Cysteine and methionine metabolism